Valine, leucine and isoleucine biosynthesis in Phocaeicola sartorii
Subsystem of 671267.0 (lanl/friendlyNets), a genome-scale metabolic model of Phocaeicola sartorii. It holds 12 reactions and 9 genes.
The model file names no subsystems; reactions are grouped by the subsystem or pathway that their identifiers have in BiGG, VMH, KEGG or MetaCyc, so a group may be only a fragment of its pathway.

1. acetyl-CoA:3-methyl-2-oxobutanoate C-acetyltransferase (thioester-hydrolysing, carboxymethyl-forming), EC 2.3.3.13, 4.1.3.12
   H2O + Acetyl-CoA + 3-Methyl-2-oxobutanoate → 2-Isopropylmalate + CoA + H+  (cytosol)
   Genes: EOS11560.1

2. 2-Isopropylmalate hydro-lyase, EC 4.2.1.33
   2-Isopropylmalate ⇌ H2O + 2-Isopropylmaleate  (cytosol)
   Genes: EOS11562.1 or EOS11561.1 or (EOS11562.1 and EOS11561.1)

3. 3-Isopropylmalate hydro-lyase, EC 4.2.1.33
   3-Isopropylmalate ⇌ 2-Isopropylmaleate + H2O  (cytosol)
   Genes: EOS11562.1 or EOS11561.1 or (EOS11562.1 and EOS11561.1)

4. 3-Isopropylmalate:NAD+ oxidoreductase, EC 1.1.1.85
   NAD + 3-Isopropylmalate ⇌ 2-isopropyl-3-oxosuccinate + NADH + H+  (cytosol)
   Genes: EOS11564.1

5. 2-Oxo-4-methyl-3-carboxypentanoate decarboxylation
   H+ + 2-isopropyl-3-oxosuccinate → CO2 + 4MOP  (cytosol)

6. (2R,3S)-3-methylmalate:NAD+ oxidoreductase, EC 1.1.1.85
   NADH + CO2 + 2-Oxobutyrate ⇌ D-erythro-3-Methylmalate + NAD  (cytosol)
   Genes: EOS11564.1

7. (R)-2,3-Dihydroxy-3-methylbutanoate:NADP+ oxidoreductase (isomerizing), EC 1.1.1.86
   NADP + 2,3-Dihydroxy-isovalerate ⇌ 2-Oxo-3-hydroxyisovalerate + NADPH + H+  (cytosol)
   Genes: EOS13578.1

8. rxn05109, EC 2.3.1.182
   H2O + Pyruvate + Acetyl-CoA → D-Citramalate + CoA + H+  (cytosol)
   Genes: EOS11563.1

9. pyruvate:2-oxobutanoate acetaldehydetransferase (decarboxylating), EC 2.2.1.6
   Pyruvate + H+ + 2-Oxobutyrate → 2-Aceto-2-hydroxybutanoate + CO2  (cytosol)
   Genes: EOS13576.1 or EOS13575.1

10. (S)-2-Aceto-2-hydroxybutanoate:NADP+ oxidoreductase (isomerizing), EC 1.1.1.86, 5.4.99.3
   2-Aceto-2-hydroxybutanoate → (R)-3-Hydroxy-3-methyl-2-oxopentanoate  (cytosol)

11. (R)-2,3-Dihydroxy-3-methylpentanoate:NADP+ oxidoreductase (isomerizing), EC 1.1.1.86
   NADPH + H+ + (R)-3-Hydroxy-3-methyl-2-oxopentanoate → NADP + 2,3-Dihydroxy-3-methylvalerate  (cytosol)

12. (R)-2,3-Dihydroxy-3-methylpentanoate hydro-lyase, EC 4.2.1.9
   2,3-Dihydroxy-3-methylvalerate → H2O + 3MOP  (cytosol)
   Genes: EOS13574.1

Genes: EOS11560.1, EOS11562.1, EOS11561.1, EOS11564.1, EOS13574.1, EOS13578.1, EOS11563.1, EOS13576.1, EOS13575.1